One subsystem of Path2Models BMID000000140661, a genome-scale metabolic model of Acinetobacter baumannii (strain SDF): 25 reactions and 28 genes.
The model assigns no subsystems; reactions are grouped by the KEGG pathway of their KEGG reaction, so a group may be only a fragment of its pathway. Arrows are two-way because the pipeline did not curate directions.

1. D-fructose-1,6-bisphosphate D-glyceraldehyde-3-phosphate-lyase (glycerone-phosphate-forming), EC 4.1.2.13
   D-fructofuranose 1,6-bisphosphate(4-) ⇌ D-glyceraldehyde 3-phosphate + glycerone phosphate  (intracellular)
   Genes: ABSDF1712 or MetaCyc_GCL9_3061_MONOMER
   KEGG R01068, R01070

2. 2-dehydro-3-deoxy-D-gluconate-6-phosphate D-glyceraldehyde-3-phosphate-lyase, EC 4.1.2.-, 4.1.2.14
   pyruvate + D-glyceraldehyde 3-phosphate ⇌ 2-dehydro-3-deoxy-6-phosphonato-D-gluconate(3-)  (intracellular)
   Genes: ABSDF3020 or MetaCyc_GCL9_3037_MONOMER
   KEGG R05605

3. 6-Phospho-D-gluconate hydro-lyase(2-dehydro-3-deoxy-6-phospho-D-gluconate-forming), EC 4.2.1.12
   H2O + 2-dehydro-3-deoxy-6-phosphonato-D-gluconate(3-) ⇌ 6-phosphonatooxy-D-gluconate  (intracellular)
   Genes: ABSDF3021 or MetaCyc_GCL9_3038_MONOMER
   KEGG R02036

4. ATP:D-Gluconate 6-phosphotransferase, EC 2.7.1.12
   H(+) + 6-phosphonatooxy-D-gluconate + ADP ⇌ ATP + D-gluconate  (intracellular)
   Genes: ABSDF3018 or MetaCyc_GCL9_3136_MONOMER
   KEGG R01737

5. D-gluconate:NADP+ 2-oxidoreductase, EC 1.1.1.215
   H(+) + 2-dehydro-D-gluconate + NADPH ⇌ D-gluconate + NADP(+)  (intracellular)
   Genes: ABSDF1280 or MetaCyc_GCL9_3698_MONOMER
   KEGG R01739

6. D-Gluconate:(acceptor) 2-oxidoreductase, EC 1.1.99.3
   H(+) + D-gluconate + FAD ⇌ H(+) + FADH2 + 2-dehydro-D-gluconate  (intracellular)
   Genes: ABSDF1280
   KEGG R01741

7. D-Glucono-1,5-lactone lactonohydrolase, EC 3.1.1.17
   H2O + D-glucono-1,5-lactone ⇌ H(+) + D-gluconate  (intracellular)
   KEGG R01519

8. D-glucose-6-phosphate:NADP+ 1-oxidoreductase, EC 1.1.1.49
   H(+) + 6-O-phosphono-D-glucono-1,5-lactone + NADPH ⇌ NADP(+) + beta-D-glucose 6-phosphate(2-)  (intracellular)
   KEGG R00835, R02736

9. alpha-D-Glucose 6-phosphate ketol-isomerase, EC 5.1.3.15, 5.3.1.9
   alpha-D-glucose 6-phosphate(2-) ⇌ beta-D-glucose 6-phosphate(2-)  (intracellular)
   Genes: ABSDF0081
   KEGG R02739

10. 6-Phospho-D-glucono-1,5-lactone lactonohydrolase, EC 3.1.1.31
   H2O + 6-O-phosphono-D-glucono-1,5-lactone ⇌ H(+) + 6-phosphonatooxy-D-gluconate  (intracellular)
   KEGG R02035

11. Sedoheptulose-7-phosphate:D-glyceraldehyde-3-phosphate glycolaldehyde transferase, EC 2.2.1.1
   sedoheptulose 7-phosphate(2-) + D-glyceraldehyde 3-phosphate ⇌ D-xylulose 5-phosphate(2-) + D-ribose 5-phosphate  (intracellular)
   Genes: ABSDF2119 or MetaCyc_GCL9_3699_MONOMER
   KEGG R01641

12. ATP:D-ribose-5-phosphate diphosphotransferase, EC 2.7.6.1
   H(+) + AMP + 5-phosphoribosyl diphosphate ⇌ ATP + D-ribose 5-phosphate  (intracellular)
   Genes: ABSDF1961 or ABSDF2627 or MetaCyc_GCL9_1915_MONOMER or MetaCyc_GCL9_3477_MONOMER
   KEGG R01049

13. D-ribose-5-phosphate aldose-ketose-isomerase, EC 5.3.1.20, 5.3.1.6
   D-ribulose 5-phosphate(2-) ⇌ D-ribose 5-phosphate  (intracellular)
   Genes: ABSDF2055 or MetaCyc_GCL9_3557_MONOMER
   KEGG R01056

14. D-Ribose 1,5-phosphomutase, EC 5.4.2.2, 5.4.2.7
   alpha-D-ribose 1-phosphate(2-) ⇌ D-ribose 5-phosphate  (intracellular)
   Genes: ABSDF2549
   KEGG R01057

15. D-Ribulose-5-phosphate 3-epimerase, EC 5.1.3.1
   D-xylulose 5-phosphate(2-) ⇌ D-ribulose 5-phosphate(2-)  (intracellular)
   Genes: ABSDF2817 or MetaCyc_GCL9_3555_MONOMER
   KEGG R01529

16. D-Fructose 6-phosphate:D-glyceraldehyde-3-phosphate glycolaldehyde transferase, EC 2.2.1.1
   D-xylulose 5-phosphate(2-) + D-erythrose 4-phosphate(2-) ⇌ D-glyceraldehyde 3-phosphate + beta-D-fructofuranose 6-phosphate(2-)  (intracellular)
   Genes: ABSDF2119 or MetaCyc_GCL9_3699_MONOMER
   KEGG R01067, R01830

17. sedoheptulose-7-phosphate:D-glyceraldehyde-3-phosphate glyceronetransferase, EC 2.2.1.2
   D-erythrose 4-phosphate(2-) + beta-D-fructofuranose 6-phosphate(2-) ⇌ sedoheptulose 7-phosphate(2-) + D-glyceraldehyde 3-phosphate  (intracellular)
   Genes: ABSDF2217 or MetaCyc_GCL9_3679_MONOMER
   KEGG R01827, R08575

18. 2-deoxy-D-ribose-5-phosphate acetaldehyde-lyase (D-glyceraldehyde-3-phosphate-forming), EC 4.1.2.4
   D-glyceraldehyde 3-phosphate + acetaldehyde ⇌ 2-deoxy-D-ribofuranose 5-phosphate(2-)  (intracellular)
   KEGG R01066

19. 2-deoxy-D-ribose 1-phosphate 1,5-phosphomutase, EC 5.4.2.7
   2-deoxy-alpha-D-ribose 1-phosphate(2-) ⇌ 2-deoxy-D-ribofuranose 5-phosphate(2-)  (intracellular)
   KEGG R02749

20. D-Fructose-1,6-bisphosphate 1-phosphohydrolase, EC 3.1.3.11
   H2O + D-fructofuranose 1,6-bisphosphate(4-) ⇌ beta-D-fructofuranose 6-phosphate(2-) + phosphate  (intracellular)
   Genes: ABSDF0905 or MetaCyc_GCL9_3060_MONOMER
   KEGG R00762, R04780

21. alpha-D-Glucose 6-phosphate ketol-isomerase, EC 5.3.1.9
   beta-D-fructofuranose 6-phosphate(2-) ⇌ alpha-D-glucose 6-phosphate(2-)  (intracellular)
   Genes: ABSDF0081 or MetaCyc_GCL9_3411_MONOMER
   KEGG R02740

22. ATP:D-fructose-6-phosphate 1-phosphotransferase, EC 2.7.1.11
   H(+) + D-fructofuranose 1,6-bisphosphate(4-) + ADP ⇌ ATP + beta-D-fructofuranose 6-phosphate(2-)  (intracellular)
   Genes: ABSDF0905
   KEGG R00756, R04779

23. ADP:D-fructose-6-phosphate 1-phosphotransferase, EC 2.7.1.146
   H(+) + AMP + D-fructofuranose 1,6-bisphosphate(4-) ⇌ ADP + beta-D-fructofuranose 6-phosphate(2-)  (intracellular)
   Genes: ABSDF0905
   KEGG R05805, R09084

24. D-glucose:ubiquinone oxidoreductase, EC 1.1.5.2
   D-glucono-1,5-lactone + Ubiquinol ⇌ D-glucopyranose + Ubiquinone  (intracellular)
   Genes: ABSDF0596
   KEGG R06620

25. D-glucose:acceptor 1-oxidoreductase, EC 1.1.99.10, 1.1.99.35
   AH2 + D-glucono-1,5-lactone ⇌ D-glucopyranose + an oxidized electron acceptor  (intracellular)
   Genes: ABSDF0596
   KEGG R00305

Subsystem: Pentose phosphate pathway